1965660.0 (lanl/friendlyNets): D-Glutamine and D-glutamate metabolism
Organism: Flavonifractor sp. An82
3 reactions and 3 genes.
The model file names no subsystems; reactions are grouped by the subsystem or pathway that their identifiers have in BiGG, VMH, KEGG or MetaCyc, so a group may be only a fragment of its pathway.

- UDP-MurNAc + ATP + L-Alanine => UDP-N-acetylmuramoyl-L-alanine + ADP + Phosphate + H+ in the cytosol. UDP-N-acetylmuramate:L-alanine ligase (ADP-forming) (EC 6.3.2.8), encoded by WP_087334716.1.
- D-Glutamate + ATP + UDP-N-acetylmuramoyl-L-alanine => ADP + Phosphate + H+ + UDP-N-acetylmuramoyl-L-alanyl-D-glutamate in the cytosol. UDP-N-acetylmuramoyl-L-alanine:D-glutamate ligase(ADP-forming) (EC 6.3.2.9), encoded by WP_087334067.1.
- L-Glutamate <=> D-Glutamate in the cytosol. glutamate racemase (EC 5.1.1.3), encoded by WP_087334383.1.

Genes: WP_087334716.1, WP_087334067.1, WP_087334383.1